A KEGG organism pathway
Organism: Lactococcus lactis subsp. cremoris NZ9000 (Prokaryotes > Bacteria > Bacilli > Lactococcus)
Derived from the reference map by orthology, which does not show that the pathway is active here.

## Reactions
Nicotinate D-ribonucleotide <=> Deamino-NAD+. ATP + Nicotinate D-ribonucleotide <=> Diphosphate + Deamino-NAD+ (R03005, EC 2.7.7.1, 2.7.7.18). Catalysed by nicotinate-nucleotide adenylyltransferase: LLNZ_01220, nadD (LLNZ_07590); HTH-type transcriptional regulator, transcriptional repressor of NAD biosynthesis genes: LLNZ_11555.
Deamino-NAD+ => NAD+. ATP + Deamino-NAD+ + Ammonia <=> AMP + Diphosphate + NAD+ (R00189, EC 6.3.1.5). Catalysed by NAD+ synthase: nadE (LLNZ_07570).
Nicotinate D-ribonucleotide <=> Nicotinate. Nicotinate D-ribonucleotide + Diphosphate + ADP + Orthophosphate <=> Nicotinate + 5-Phospho-alpha-D-ribose 1-diphosphate + ATP + H2O + H+ (R01724, EC 6.3.4.21). Catalysed by nicotinate phosphoribosyltransferase: LLNZ_07580.
Nicotinate D-ribonucleotide => Nicotinate D-ribonucleoside. Nicotinate D-ribonucleotide + H2O <=> Nicotinate D-ribonucleoside + Orthophosphate (R03346, EC 3.1.3.5). Catalysed by 5'-nucleotidase: LLNZ_07615.
Nicotinate D-ribonucleoside <=> Nicotinate. Nicotinate D-ribonucleoside + Orthophosphate <=> Nicotinate + alpha-D-Ribose 1-phosphate + H+ (R02295, EC 2.4.2.1). Catalysed by purine-nucleoside phosphorylase: deoD (LLNZ_08225).
Nicotinamide D-ribonucleotide <=> NAD+. ATP + Nicotinamide D-ribonucleotide <=> Diphosphate + NAD+ (R00137, EC 2.7.7.1, 2.7.7.18). Catalysed by nicotinate-nucleotide adenylyltransferase: LLNZ_01220, nadD; HTH-type transcriptional regulator, transcriptional repressor of NAD biosynthesis genes: LLNZ_11555.
NAD+ => NADP+. ATP + NAD+ <=> ADP + NADP+ (R00104, EC 2.7.1.23). Catalysed by NAD+ kinase: ppnK (LLNZ_02000).
Nicotinamide D-ribonucleotide => Nicotinamide-beta-riboside. Nicotinamide D-ribonucleotide + H2O <=> Nicotinamide-beta-riboside + Orthophosphate (R02323, EC 3.1.3.5). Catalysed by 5'-nucleotidase: LLNZ_07615.
Nicotinamide-beta-riboside <=> Nicotinamide. Nicotinamide-beta-riboside + Orthophosphate <=> Nicotinamide + alpha-D-Ribose 1-phosphate (R02294, EC 2.4.2.1). Catalysed by purine-nucleoside phosphorylase: deoD.
Nicotinamide-beta-riboside => Nicotinamide D-ribonucleotide. ATP + Nicotinamide-beta-riboside <=> ADP + Nicotinamide D-ribonucleotide (R02324, EC 2.7.1.22). Catalysed by HTH-type transcriptional regulator, transcriptional repressor of NAD biosynthesis genes: LLNZ_11555.

The pathway described above: Nicotinate and nicotinamide metabolism - Lactococcus lactis subsp. cremoris NZ9000
KEGG pathway lln00760
Class: Metabolism > Metabolism of cofactors and vitamins
